iJN739 (federatedcloud/DouglasMetabolicModels): Fatty Acid Biosynthesis
Organism: an organism or community that the file does not name
58 reactions and 12 genes.

- ATP + Acetyl_CoA + Bicarbonate <-> H + ADP + Phosphate + Malonyl_CoA in the cytoplasm. acetyl CoA carboxylase reversible reaction, encoded by Pput_4170 and Pput_0598 and Pput_0597 and Pput_3765. PMID 18793442.
- acyl carrier protein + Malonyl_CoA <-> Coenzyme_A + Malonyl acyl carrier protein in the cytoplasm. Malonyl CoA ACP transacylase (EC 2.3.1.-, 2.3.1.0, 2.3.1.39), encoded by Pput_3801. PMID 18793442.
- acyl carrier protein + Acetyl_CoA <-> Coenzyme_A + Acetyl_ACP in the cytoplasm. Acetyl CoA ACP transacylase (EC 2.3.1.-, 2.3.1.179, 2.3.1.180), encoded by Pput_1693. PMID 18793442.
- H + Malonyl acyl carrier protein + Acetyl_ACP -> CO2 + acyl carrier protein + Acetoacetyl_ACP in the cytoplasm. beta ketoacyl ACP synthase (EC 2.3.1.-, 2.3.1.179, 2.3.1.180), encoded by Pput_1693. PMID 18793442.
- H + Nicotinamide adenine dinucleotide phosphate reduced + Acetoacetyl_ACP <-> NADP+ + 3R 3 Hydroxyacyl acyl carrier protein in the cytoplasm. 3 oxoacyl acyl carrier protein reductase n C40 (EC 1.1.1.100), encoded by Pput_3800. PMID 18793442.
- 3R 3 Hydroxyacyl acyl carrier protein -> H2O + But 2 enoyl acyl carrier protein in the cytoplasm. 3 hydroxyacyl acyl carrier protein dehydratase n C40 (EC 4.2.1.58), encoded by Pput_1694 or Pput_4175. PMID 18793442.
- H + Nicotinamide adenine dinucleotide phosphate reduced + But 2 enoyl acyl carrier protein -> NADP+ + Butyryl ACP n C40ACP in the cytoplasm. enoyl-[acyl-carrier-protein] reductase (NADPH) (n-C4:0) (EC 1.3.1.10), no gene assigned.
- H + Malonyl acyl carrier protein + Butyryl ACP n C40ACP -> CO2 + acyl carrier protein + 3 Oxohexanoyl acyl carrier protein in the cytoplasm. 3 oxoacyl acyl carrier protein synthase n C60 (EC 2.3.1.86), encoded by Pput_3798 or Pput_1693. PMID 18793442.
- H + Nicotinamide adenine dinucleotide phosphate reduced + 3 Oxohexanoyl acyl carrier protein <-> NADP+ + R 3 Hydroxyhexanoyl acyl carrier protein in the cytoplasm. 3 oxoacyl acyl carrier protein reductase n C60 (EC 1.1.1.100, 2.3.1.-, 2.3.1.85), encoded by Pput_3800. PMID 18793442.
- R 3 Hydroxyhexanoyl acyl carrier protein -> H2O + trans Hex 2 enoyl acyl carrier protein in the cytoplasm. 3 hydroxyacyl acyl carrier protein dehydratase n C60 (EC 2.3.1.-, 2.3.1.85, 2.3.1.86), encoded by Pput_1694 or Pput_4175. PMID 18793442.
- H + Nicotinamide adenine dinucleotide phosphate reduced + trans Hex 2 enoyl acyl carrier protein -> NADP+ + Hexanoyl ACP n C60ACP in the cytoplasm. enoyl-[acyl-carrier-protein] reductase (NADPH) (n-C6:0) (EC 1.3.1.10), no gene assigned.
- H + Malonyl acyl carrier protein + Hexanoyl ACP n C60ACP -> CO2 + acyl carrier protein + 3 Oxooctanoyl acyl carrier protein in the cytoplasm. 3 oxoacyl acyl carrier protein synthase n C80 (EC 2.3.1.86), encoded by Pput_3798 or Pput_1693. PMID 18793442.
- H + Nicotinamide adenine dinucleotide phosphate reduced + 3 Oxooctanoyl acyl carrier protein <-> NADP+ + R 3 Hydroxyoctanoyl acyl carrier protein in the cytoplasm. 3 oxoacyl acyl carrier protein reductase n C80 (EC 1.1.1.100, 2.3.1.-, 2.3.1.85), encoded by Pput_3800. PMID 18793442.
- R 3 Hydroxyoctanoyl acyl carrier protein -> H2O + trans Oct 2 enoyl acyl carrier protein in the cytoplasm. 3 hydroxyacyl acyl carrier protein dehydratase n C80 (EC 2.3.1.-, 2.3.1.85, 2.3.1.86), encoded by Pput_1694 or Pput_4175. PMID 18793442.
- H + Nicotinamide adenine dinucleotide phosphate reduced + trans Oct 2 enoyl acyl carrier protein -> NADP+ + Octanoyl ACP n C80ACP in the cytoplasm. enoyl-[acyl-carrier-protein] reductase (NADPH) (n-C4:0) (EC 1.3.1.10), no gene assigned.
- H + Malonyl acyl carrier protein + Octanoyl ACP n C80ACP -> CO2 + acyl carrier protein + 3 Oxodecanoyl acyl carrier protein in the cytoplasm. 3 oxoacyl acyl carrier protein synthase n C100 (EC 2.3.1.86), encoded by Pput_3798 or Pput_1693. PMID 18793442.
- H + Nicotinamide adenine dinucleotide phosphate reduced + 3 Oxodecanoyl acyl carrier protein <-> NADP+ + R 3 Hydroxydecanoyl acyl carrier protein in the cytoplasm. 3 oxoacyl acyl carrier protein reductase n C100 (EC 1.1.1.100, 2.3.1.-, 2.3.1.85), encoded by Pput_3800. PMID 18793442.
- R 3 Hydroxydecanoyl acyl carrier protein -> H2O + trans Dec 2 enoyl acyl carrier protein in the cytoplasm. 3 hydroxyacyl acyl carrier protein dehydratase n C100 (EC 2.3.1.-, 2.3.1.85, 2.3.1.86), encoded by Pput_1694 or Pput_4175. PMID 18793442.
- trans Dec 2 enoyl acyl carrier protein <-> cis dec 3 enoyl acyl carrier protein n C101 in the cytoplasm. trans 2 decenoyl ACP isomerase, encoded by Pput_1694. PMID 18793442.
- H + Malonyl acyl carrier protein + cis dec 3 enoyl acyl carrier protein n C101 -> CO2 + acyl carrier protein + 3 oxo cis dodec 5 enoyl acyl carrier protein in the cytoplasm. 3 oxoacyl acyl carrier protein synthase n C121 (EC 2.3.1.41), encoded by Pput_1693. PMID 18793442.
- H + Nicotinamide adenine dinucleotide phosphate reduced + 3 oxo cis dodec 5 enoyl acyl carrier protein -> NADP+ + R 3 hydroxy cis dodec 5 enoyl acyl carrier protein in the cytoplasm. 3 oxoacyl acyl carrier protein reductase n C121 (EC 1.1.1.100), encoded by Pput_3800. PMID 18793442.
- R 3 hydroxy cis dodec 5 enoyl acyl carrier protein -> H2O + trans 3 cis 5 dodecenoyl acyl carrier protein in the cytoplasm. 3 hydroxyacyl acyl carrier protein dehydratase n C121 (EC 4.2.1.61), encoded by Pput_1694 or Pput_4175. PMID 18793442.
- H + Nicotinamide adenine dinucleotide phosphate reduced + trans 3 cis 5 dodecenoyl acyl carrier protein -> NADP+ + cis dodec 5 enoyl acyl carrier protein n C121 in the cytoplasm. enoyl-[acyl-carrier-protein] reductase (NADPH) (n-C12:1) (EC 1.3.1.10), no gene assigned.
- H + Malonyl acyl carrier protein + cis dodec 5 enoyl acyl carrier protein n C121 -> CO2 + acyl carrier protein + 3 oxo cis myristol 7 eoyl acyl carrier protein in the cytoplasm. 3 oxoacyl acyl carrier protein synthase n C141 (EC 2.3.1.41), encoded by Pput_1693. PMID 18793442.
- H + Nicotinamide adenine dinucleotide phosphate reduced + 3 oxo cis myristol 7 eoyl acyl carrier protein -> NADP+ + R 3 hydroxy cis myristol 7 eoyl acyl carrier protein in the cytoplasm. 3 oxoacyl acyl carrier protein reductase n C141 (EC 1.1.1.100), encoded by Pput_3800. PMID 18793442.
- R 3 hydroxy cis myristol 7 eoyl acyl carrier protein -> H2O + trans 3 cis 7 myristoleoyl acyl carrier protein in the cytoplasm. 3 hydroxyacyl acyl carrier protein dehydratase n C141 (EC 4.2.1.61), encoded by Pput_1694 or Pput_4175. PMID 18793442.
- H + Nicotinamide adenine dinucleotide phosphate reduced + trans 3 cis 7 myristoleoyl acyl carrier protein -> NADP+ + cis tetradec 7 enoyl acyl carrier protein n C141 in the cytoplasm. enoyl-[acyl-carrier-protein] reductase (NADPH) (n-C14:1) (EC 1.3.1.10), no gene assigned.
- H + Malonyl acyl carrier protein + cis tetradec 7 enoyl acyl carrier protein n C141 -> CO2 + acyl carrier protein + 3 oxo cis palm 9 eoyl acyl carrier protein in the cytoplasm. 3 oxoacyl acyl carrier protein synthase n C161 (EC 2.3.1.41), encoded by Pput_1693. PMID 18793442.
- H + Nicotinamide adenine dinucleotide phosphate reduced + 3 oxo cis palm 9 eoyl acyl carrier protein -> NADP+ + R 3 hydroxy cis palm 9 eoyl acyl carrier protein in the cytoplasm. 3 oxoacyl acyl carrier protein reductase n C161 (EC 1.1.1.100), encoded by Pput_3800. PMID 18793442.
- R 3 hydroxy cis palm 9 eoyl acyl carrier protein -> H2O + trans 3 cis 9 palmitoleoyl acyl carrier protein in the cytoplasm. 3 hydroxyacyl acyl carrier protein dehydratase n C161 (EC 4.2.1.61), encoded by Pput_1694 or Pput_4175. PMID 18793442.
- H + Nicotinamide adenine dinucleotide phosphate reduced + trans 3 cis 9 palmitoleoyl acyl carrier protein -> NADP+ + cis hexadec 9 enoyl acyl carrier protein n C161 in the cytoplasm. enoyl-[acyl-carrier-protein] reductase (NADPH) (n-C16:1) (EC 1.3.1.10), no gene assigned.
- H + Malonyl acyl carrier protein + cis hexadec 9 enoyl acyl carrier protein n C161 -> CO2 + acyl carrier protein + 3 oxo cis vacc 11 enoyl acyl carrier protein in the cytoplasm. 3 oxoacyl acyl carrier protein synthase n C181 (EC 2.3.1.179), encoded by Pput_1693. PMID 18793442.
- H + Nicotinamide adenine dinucleotide phosphate reduced + 3 oxo cis vacc 11 enoyl acyl carrier protein -> NADP+ + R 3 hydroxy cis vacc 11 enoyl acyl carrier protein in the cytoplasm. 3 oxoacyl acyl carrier protein reductase n C181 (EC 1.1.1.100), encoded by Pput_3800. PMID 18793442.
- R 3 hydroxy cis vacc 11 enoyl acyl carrier protein -> H2O + trans 3 cis 11 vacceoyl acyl carrier protein in the cytoplasm. 3 hydroxyacyl acyl carrier protein dehydratase n C181 (EC 4.2.1.61), encoded by Pput_1694 or Pput_4175. PMID 18793442.
- H + Nicotinamide adenine dinucleotide phosphate reduced + trans 3 cis 11 vacceoyl acyl carrier protein -> NADP+ + cis octadec 11 enoyl acyl carrier protein n C181 in the cytoplasm. enoyl-[acyl-carrier-protein] reductase (NADPH) (n-C18:1) (EC 1.3.1.10), no gene assigned.
- H + Nicotinamide adenine dinucleotide phosphate reduced + trans Dec 2 enoyl acyl carrier protein -> NADP+ + Decanoyl ACP n C100ACP in the cytoplasm. enoyl-[acyl-carrier-protein] reductase (NADPH) (n-C10:0) (EC 1.3.1.10), no gene assigned.
- H + Malonyl acyl carrier protein + Decanoyl ACP n C100ACP -> CO2 + acyl carrier protein + 3 Oxododecanoyl acyl carrier protein in the cytoplasm. 3 oxoacyl acyl carrier protein synthase n C120 (EC 2.3.1.86), encoded by Pput_3798 or Pput_1693. PMID 18793442.
- H + Nicotinamide adenine dinucleotide phosphate reduced + 3 Oxododecanoyl acyl carrier protein <-> NADP+ + R 3 Hydroxydodecanoyl acyl carrier protein in the cytoplasm. 3 oxoacyl acyl carrier protein reductase n C120 (EC 1.1.1.100, 2.3.1.-, 2.3.1.85), encoded by Pput_3800. PMID 18793442.
- R 3 Hydroxydodecanoyl acyl carrier protein -> H2O + trans Dodec 2 enoyl acyl carrier protein in the cytoplasm. 3 hydroxyacyl acyl carrier protein dehydratase n C120 (EC 2.3.1.-, 2.3.1.85, 2.3.1.86), encoded by Pput_1694 or Pput_4175. PMID 18793442.
- H + Nicotinamide adenine dinucleotide phosphate reduced + trans Dodec 2 enoyl acyl carrier protein -> NADP+ + Dodecanoyl ACP n C120ACP in the cytoplasm. enoyl-[acyl-carrier-protein] reductase (NADPH) (n-C12:0) (EC 1.3.1.10), no gene assigned.
- H + Malonyl acyl carrier protein + Dodecanoyl ACP n C120ACP -> CO2 + acyl carrier protein + 3 Oxotetradecanoyl acyl carrier protein in the cytoplasm. 3 oxoacyl acyl carrier protein synthase n C140 (EC 2.3.1.86), encoded by Pput_3798 or Pput_1693. PMID 18793442.
- H + Nicotinamide adenine dinucleotide phosphate reduced + 3 Oxotetradecanoyl acyl carrier protein <-> NADP+ + R 3 Hydroxytetradecanoyl acyl carrier protein in the cytoplasm. 3 oxoacyl acyl carrier protein reductase n C140 (EC 1.1.1.100, 2.3.1.-, 2.3.1.85), encoded by Pput_3800. PMID 18793442.
- R 3 Hydroxytetradecanoyl acyl carrier protein -> H2O + trans Tetradec 2 enoyl acyl carrier protein in the cytoplasm. 3 hydroxyacyl acyl carrier protein dehydratase n C140 (EC 2.3.1.-, 2.3.1.85, 2.3.1.86), encoded by Pput_1694 or Pput_4175. PMID 18793442.
- H + Nicotinamide adenine dinucleotide phosphate reduced + trans Tetradec 2 enoyl acyl carrier protein -> NADP+ + Myristoyl ACP n C140ACP in the cytoplasm. enoyl-[acyl-carrier-protein] reductase (NADPH) (n-C14:0) (EC 1.3.1.10), no gene assigned.
- H + Malonyl acyl carrier protein + Myristoyl ACP n C140ACP -> CO2 + acyl carrier protein + 3 Oxohexadecanoyl acyl carrier protein in the cytoplasm. 3 oxoacyl acyl carrier protein synthase n C160 (EC 2.3.1.86), encoded by Pput_3798 or Pput_1693. PMID 18793442.
- H + Nicotinamide adenine dinucleotide phosphate reduced + 3 Oxohexadecanoyl acyl carrier protein <-> NADP+ + R 3 hydroxypalmitoyl acyl carrier protein in the cytoplasm. 3 oxoacyl acyl carrier protein reductase n C160 (EC 1.1.1.100, 2.3.1.-, 2.3.1.85), encoded by Pput_3800. PMID 18793442.
- R 3 hydroxypalmitoyl acyl carrier protein -> H2O + trans Hexadec 2 enoyl acyl carrier protein in the cytoplasm. 3 hydroxyacyl acyl carrier protein dehydratase n C160 (EC 2.3.1.-, 2.3.1.85, 2.3.1.86), encoded by Pput_1694 or Pput_4175. PMID 18793442.
- H + Nicotinamide adenine dinucleotide phosphate reduced + trans Hexadec 2 enoyl acyl carrier protein -> NADP+ + Palmitoyl ACP n C160ACP in the cytoplasm. enoyl-[acyl-carrier-protein] reductase (NADPH) (n-C16:0) (EC 1.3.1.10), no gene assigned.
- H + Malonyl acyl carrier protein + Palmitoyl ACP n C160ACP -> CO2 + acyl carrier protein + 3 Oxooctadecanoyl acyl carrier protein in the cytoplasm. 3 oxoacyl acyl carrier protein synthase n C180 (EC 2.3.1.41), encoded by Pput_1693. PMID 18793442.
- H + Nicotinamide adenine dinucleotide phosphate reduced + 3 Oxooctadecanoyl acyl carrier protein <-> NADP+ + R 3 Hydroxyoctadecanoyl acyl carrier protein in the cytoplasm. 3 oxoacyl acyl carrier protein reductase n C180 (EC 1.1.1.100), encoded by Pput_3800. PMID 18793442.
- R 3 Hydroxyoctadecanoyl acyl carrier protein -> H2O + trans octadec 2 enoyl acyl carrier protein in the cytoplasm. 3 hydroxyacyl acyl carrier protein dehydratase n C180 (EC 2.3.1.-, 4.2.1.-, 4.2.1.61), encoded by Pput_1694 or Pput_4175. PMID 18793442.
- H + Nicotinamide adenine dinucleotide phosphate reduced + trans octadec 2 enoyl acyl carrier protein -> NADP+ + Octadecanoyl ACP n C180ACP in the cytoplasm. enoyl-[acyl-carrier-protein] reductase (NADPH) (n-C18:0) (EC 1.3.1.10), no gene assigned.
- H + Malonyl acyl carrier protein + Acetyl_CoA -> CO2 + Coenzyme_A + Acetoacetyl_ACP in the cytoplasm. beta ketoacyl ACP synthase 2 (EC 2.3.1.180), encoded by Pput_1488. PMID 18793442.
- H + Malonyl acyl carrier protein -> CO2 + Acetyl_ACP in the cytoplasm. Malonyl ACP decarboxylase (EC 2.3.1, 4.1.1.87), encoded by Pput_1693. PMID 18793442.
- 2 S Adenosyl L methionine + phosphatidylethanolamine dihexadec 9enoyl n C161 -> 2 H + 2 S Adenosyl L homocysteine + cyclopropane phosphatidylethanolamine dihexadec 9 10 cyclo anoyl n C160 cyclo in the cytoplasm. cyclopropane fatty acid synthase Phosphatidylethanolamine n C160 (EC 2.1.1.79), encoded by Pput_3019. PMID 18793442.
- 2 S Adenosyl L methionine + Phosphatidylglycerol dihexadec 9 enoyl n C161 -> 2 H + 2 S Adenosyl L homocysteine + cyclopropane phosphatidylglycerol dihexadec 9 10 cyclo anoyl n C160 cyclo in the cytoplasm. cyclopropane fatty acid synthase Phosphatidylglycerol n C160 (EC 2.1.1.79), encoded by Pput_3019. PMID 18793442.
- 2 S Adenosyl L methionine + phosphatidylethanolamine dioctadec 11 enoyl n C181 -> 2 H + 2 S Adenosyl L homocysteine + cyclopropane phosphatidylethanolamine dioctadec 11 12 cyclo anoyl n C180 cyclo in the cytoplasm. cyclopropane fatty acid synthase Phosphatidylethanolamine n C180 (EC 2.1.1.79), encoded by Pput_3019. PMID 18793442.
- 2 S Adenosyl L methionine + Phosphatidylglycerol dioctadec 11 enoyl n C181 -> 2 H + 2 S Adenosyl L homocysteine + cyclopropane phosphatidylglycerol dioctadec 11 12 cyclo anoyl n C180 cyclo in the cytoplasm. cyclopropane fatty acid synthase Phosphatidylglycerol n C180 (EC 2.1.1.79), encoded by Pput_3019. PMID 18793442.

Genes: Pput_1694, Pput_4175, Pput_3800, Pput_3798, Pput_1693, Pput_4170, Pput_0598, Pput_0597, Pput_3765, Pput_3019, Pput_1488, Pput_3801